4-nitrophenol degradation I in an organism or community that the file does not name
Subsystem of ccme_p (ZOROLOLO/Chroococcidiopsis_GEM), a genome-scale metabolic model of an organism or community that the file does not name. It holds 4 reactions and 3 genes.

reaction | equation | compartment | EC | gene rule | PMID
4-Hydroxymuconic-semialdehyde:NAD+ oxidoreductase | H2O + NAD + 4-Hydroxymuconic semialdehyde => 2 H+ + NADH + Maleylacetate | cytosol | 1.2.1.61 | NZ_CP083761_1_3811 or NZ_CP083761_1_3982 or NZ_CP083761_1_847 | -
3-oxoadipate:NAD+ oxidoreductase | H+ + NADH + Maleylacetate => NAD + 3-Oxoadipate | cytosol | 1.3.1.32 | NZ_CP083761_1_3811 or NZ_CP083761_1_3982 or NZ_CP083761_1_847 | -
3-oxoadipate:NADP+ oxidoreductase | H+ + NADPH + Maleylacetate => NADP + 3-Oxoadipate | cytosol | 1.3.1.32 | NZ_CP083761_1_3811 or NZ_CP083761_1_3982 or NZ_CP083761_1_847 | -
maleylacetate reductase | H+ + NADH + 5-Methylmaleylacetate => NAD + 2-Methyl-3-oxoadipate | cytosol | 1.3.1.32 | NZ_CP083761_1_3811 or NZ_CP083761_1_3982 or NZ_CP083761_1_847 | -